# Nonribosomal peptide structures - Bradyrhizobium sp. SK17
KEGG pathway brk01054
Organism: Bradyrhizobium sp. SK17 (Prokaryotes > Bacteria > Alphaproteobacteria > Bradyrhizobium)
Derived from the reference map by orthology, which does not show that the pathway is active here.
Class: Metabolism > Metabolism of terpenoids and polyketides

Genes:
* CWS35_16310: hypothetical protein [K01779; EC 5.1.1.13]

Compounds on the reference map, across all species:
L-Serine; Viomycin; Bleomycin B2; Microcystin LR; Gramicidin S; Pristinamycin IA; Mycosubtilin; Tyrocidine; Fengycin; Surfactin; Lichenysin D; Iturin A; Bacillomycin D; Syringomycin; Bacitracin A; Aminomalonyl-[acp]; Colibactin
